AGORA2 Brachyspira pilosicoli 95 1000: Phenylalanine metabolism
Organism: Brachyspira pilosicoli 95 1000
12 reactions and 12 genes.

- D-Erythrose 4-phosphate + Water + Phosphoenolpyruvate -> 2-Dehydro-3-deoxy-D-arabino-heptonate 7-phosphate + hydrogenphosphate in the cytosol. 3-deoxy-D-arabino-heptulosonate 7-phosphate synthetase (EC 4.1.2.15), encoded by unknown genes and (aroF [BP951000_RS04035] or aroF [BP951000_RS07735]).
- 2-Dehydro-3-deoxy-D-arabino-heptonate 7-phosphate -> 3-Dehydroquinate + hydrogenphosphate in the cytosol. 3-dehydroquinate synthase (EC 4.2.3.4), encoded by aroB [WP_013244546.1] or aroB [BP951000_RS07980].
- 3-Dehydroquinate -> 3-Dehydroshikimate + Water in the cytosol. 3-dehydroquinate dehydratase, irreversible (EC 4.2.1.10), encoded by aroD [BP951000_RS06780].
- 3-Dehydroshikimate + proton + Nicotinamide adenine dinucleotide phosphate - reduced <-> Nicotinamide adenine dinucleotide phosphate + Shikimate in the cytosol. shikimate dehydrogenase (EC 1.1.1.25), encoded by aroE [BP951000_RS06785] or aroE [WP_013244312.1].
- ATP + Shikimate -> ADP + proton + Shikimate 5-phosphate in the cytosol. shikimate kinase (EC 2.7.1.71), encoded by 759914.5.1049_1.peg.
- Phosphoenolpyruvate + Shikimate 5-phosphate <-> 5-O-(1-Carboxyvinyl)-3-phosphoshikimate + hydrogenphosphate in the cytosol. 3-phosphoshikimate 1-carboxyvinyltransferase (EC 2.5.1.19), encoded by 759914.5.2182.peg.
- 5-O-(1-Carboxyvinyl)-3-phosphoshikimate -> chorismate + hydrogenphosphate in the cytosol. chorismate synthase (EC 4.2.3.5), encoded by 759914.5.1750_9.peg.
- chorismate -> Prephenate in the cytosol. chorismate mutase (EC 5.4.99.5), encoded by 759914.5.1050_10_13.peg.
- L-Arogenate + 2-Oxoglutarate <-> L-glutamate + Prephenate in the cytosol. L-arogenate aminotransferase, encoded by BP951000_RS08220 [WP_013244594.1].
- 2-Oxoglutarate + L-phenylalanine <-> L-glutamate + keto-phenylpyruvate in the cytosol. Phenylalanine Transaminase (EC 2.6.1.1, 2.6.1.42, 2.6.1.5, 2.6.1.57, 2.6.1.58, 2.6.1.9), encoded by 759914.5.261_21.peg or 759914.5.433_21.peg or 759914.5.565_20.peg.
- L-Arogenate + Oxaloacetate <-> L-aspartate + Prephenate in the cytosol. L-arogenate:2-oxoglutarate aminotransferase (EC 2.6.1.57), encoded by 759914.5.261_21.peg or 759914.5.433_21.peg or 759914.5.565_20.peg.
- proton + Prephenate -> Carbon dioxide + Water + keto-phenylpyruvate in the cytosol. prephenate dehydratase (EC 4.2.1.51), encoded by 759914.5.1050_10_13.peg.